A KEGG organism pathway
Organism: Corynebacterium sp. NML98-0116 (Prokaryotes > Bacteria > Actinomycetota > Corynebacterium)
Derived from the reference map by orthology, which does not show that the pathway is active here.
Only part of this genome's gene assignments is listed here.

Genes:
BJP05_03550: phospho-N-acetylmuramoyl-pentapeptide-transferase [K01000; EC 2.7.8.13]
BJP05_08595: hypothetical protein [K01775; EC 5.1.1.1]
BJP05_05660: D-alanine--D-alanine ligase A [K01921; EC 6.3.2.4]
BJP05_03545: UDP-N-acetylmuramoyl-tripeptide--D-alanyl-D-alanine ligase [K01929; EC 6.3.2.10]
BJP05_03565: undecaprenyldiphospho-muramoylpentapeptide beta-N-acetylglucosaminyltransferase [K02563; EC 2.4.1.227]

This pathway is Vancomycin resistance - Corynebacterium sp. NML98-0116.
KEGG pathway corn01502
Class: Human Diseases > Drug resistance: antimicrobial
